Thiamine metabolism in Acinetobacter lwoffii NIPH 715
Subsystem of AGORA2 Acinetobacter lwoffii NIPH 715, a genome-scale metabolic model of Acinetobacter lwoffii NIPH 715, version 2.01. It holds 14 reactions and 17 genes.

- 5-amino-1-(5-phospho-D-ribosyl)imidazole + H2O → 4-Amino-5-hydroxymethyl-2-methylpyrimidine + glycolaldehyde + 0.5 O2 + phosphate in the cytosol. 4-amino-5-hydroxymethyl-2-methylpyrimidine synthetase, encoded by F980_RS13475.
- 4-Amino-5-hydroxymethyl-2-methylpyrimidine + ATP → 4-Amino-2-methyl-5-phosphomethylpyrimidine + ADP + H+ in the cytosol. hydroxymethylpyrimidine kinase (ATP) (EC 2.7.1.49), encoded by F980_RS11935.
- 4-Amino-2-methyl-5-phosphomethylpyrimidine + ATP → 2-Methyl-4-amino-5-hydroxymethylpyrimidine diphosphate + ADP in the cytosol. phosphomethylpyrimidine kinase (EC 2.7.4.7), encoded by 1217669.3.2388_18.peg.
- 2-Methyl-4-amino-5-hydroxymethylpyrimidine diphosphate + 4-Methyl-5-(2-phosphoethyl)-thiazole + H+ → Diphosphate + Thiamin monophosphate in the cytosol. thiamine-phosphate diphosphorylase (EC 2.5.1.3), encoded by F980_RS04250.
- H2O + Thiamin monophosphate → phosphate + Thiamin in the cytosol. Thiamin Phosphatase (EC 3.1.3.1, 3.1.3.100, 3.1.3.2), encoded by WP_004730399.1.
- ATP + Thiamin monophosphate → ADP + Thiamine diphosphate in the cytosol. thiamine-phosphate kinase (EC 2.7.4.16), encoded by F980_RS00360.
- 2-Methyl-4-amino-5-hydroxymethylpyrimidine diphosphate + 4-Methyl-5-[2-(phosphonooxy)ethyl]-1,3-thiazole-2-carboxylate + 2 H+ ⇌ CO2 + Diphosphate + Thiamin monophosphate in the cytosol. Thiamine-phosphate diphosphorylase, encoded by 1217669.3.861_5.peg.
- 5-amino-1-(5-phospho-D-ribosyl)imidazole + H2O + NAD+ → 4-Amino-2-methyl-5-phosphomethylpyrimidine + 2 Formate + 3 H+ + NADH in the cytosol. 4-amino-2-methyl-5-phosphomethylpyrimidine synthetase, no gene assigned.
- 5-amino-1-(5-phospho-D-ribosyl)imidazole + S-Adenosyl-L-methionine → 4-Amino-2-methyl-5-phosphomethylpyrimidine + carbon monoxide + 5-Deoxyadenosine + Formate + 2 H+ + L-methionine in the cytosol. 4-amino-2-methyl-5-phosphomethylpyrimidine synthetase, encoded by 1217669.3.2689_16.peg.
- Glycine + O2 → Hydrogen peroxide + Iminoglycine in the cytosol. Glycine oxidase (EC 1.4.3.19), encoded by 1217669.3.1364.peg.
- 1-deoxy-D-xylulose 5-phosphate + Iminoglycine + Thiocarboxy-[ThiS protein] ⇌ 2-[(2R,5Z)-2-Carboxy-4-methylthiazol-5(2H)-ylidene]ethyl phosphate + 2 H2O + H+ + [ThiS protein] in the cytosol. Thiazole synthase, encoded by 1217669.3.909.peg.
- Glycine + H2O + O2 → glyoxylate + Hydrogen peroxide + Ammonium in the cytosol. Glycine oxidase (EC 1.4.3.19, 1.4.3.3), encoded by WP_004730549.1 or F980_RS06770.
- 4-Methyl-5-(2-hydroxyethyl)-thiazole + ATP → 4-Methyl-5-(2-phosphoethyl)-thiazole + ADP + H+ in the cytosol. hydroxyethylthiazole kinase (EC 2.7.1.50), encoded by WP_035341034.1 or F980_RS09405.
- ATP + L-cysteine + 1-deoxy-D-xylulose 5-phosphate + L-tyrosine → 4-Hydroxy-benzyl alcohol + 4-Methyl-5-(2-phosphoethyl)-thiazole + L-alanine + AMP + CO2 + H2O + H+ + Diphosphate in the cytosol. thiazole phosphate synthesis, encoded by unknown gene and F980_RS06630 and unknown genes and F980_RS04505 and F980_RS04500.

Genes: F980_RS13475, 1217669.3.2689_16.peg, 1217669.3.909.peg, 1217669.3.1364.peg, WP_004730549.1, F980_RS06770, WP_035341034.1, F980_RS09405, F980_RS11935, 1217669.3.2388_18.peg, WP_004730399.1, F980_RS06630, F980_RS04505, F980_RS04500, F980_RS00360, F980_RS04250, 1217669.3.861_5.peg